BmicrotiRI (maureencarey/paradigm): TCA cycle
Organism: an organism or community that the file does not name
3 reactions and 4 genes.
The model file names no subsystems; reactions are grouped by the subsystem or pathway that their identifiers have in BiGG, VMH, KEGG or MetaCyc, so a group may be only a fragment of its pathway.

- L-Malate + Menaquinone 6 → Menaquinol 6 + Oxaloacetate in the cytosol. MDH4 (EC 1.1.99.16), encoded by BmR1_04g09695-t32_1-p1. MetaNetX MNXR101442.
- Dihydrolipoamide + NAD+ → H+ + Lipoamide + NADH in the cytosol. Pyruvate dehydrogenase (dihydrolipoamide dehydrogenase) reversible (EC 1.8.1.4), encoded by BMR1_03g04265-t32_1-p1 or BmR1_04g05895-t32_1-p1. Rhea 33059, 33061; KEGG R01698; MetaNetX MNXR100066.
- 2-Oxoglutarate + H+ + Lipoamide → CO2 + S Succinyldihydrolipoamide in the cytosol. Oxoglutarate dehydrogenase (lipoamide) (EC 1.2.4.2), encoded by BMR1_02g02045-t32_1-p1. MetaNetX MNXR95657.

Genes: BMR1_02g02045-t32_1-p1, BmR1_04g09695-t32_1-p1, BMR1_03g04265-t32_1-p1, BmR1_04g05895-t32_1-p1